One subsystem of ecModel (SysBioChalmers/EnzymeConstrained_humanModels), a genome-scale metabolic model of Homo sapiens: 490 reactions and 97 genes (part 2 of 3).

182. UDP-Glucuronosyltransferase (UGT) cytosolic (cholic acid) (No1)
   cholate [cytosol] + UDP-glucuronate [cytosol] + 1.9399e-07 prot_Q9Y4X1 [extracellular] -> UDP [cytosol] + Cholic acid-24glucuronide, CA-24G [cytosol]
   Genes: UGT2A1

183. (No1)
   7alpha-hydroxycholest-4-en-3-one [cytosol] + H+ [cytosol] + NADPH [cytosol] + 0.0014245 prot_P51857 [extracellular] -> 7alpha-hydroxy-5beta-cholestan-3-one [cytosol] + NADP+ [cytosol]
   Genes: AKR1D1

184. (arm)
   7alpha-hydroxy-5beta-cholestan-3-one + H+ + NADPH -> pmet_HMR_1676  (cytosol)
   Genes: AKR1C2 or AKR1C1 or AKR1C3 or AKR1C4

185. (No1)
   0.0036075 prot_P52895 [extracellular] + pmet_HMR_1676 [cytosol] -> 5beta-cholestane-3alpha,7alpha-diol [cytosol] + NADP+ [cytosol]
   Genes: AKR1C2

186. (No1)
   5beta-cholestane-3alpha,7alpha-diol [cytosol] + H+ [cytosol] + NADPH [cytosol] + O2 [cytosol] + 0.0012801 prot_Q02318 [extracellular] -> 5beta-cholestane-3alpha,7alpha,26-triol [cytosol] + H2O [cytosol] + NADP+ [cytosol]
   Genes: CYP27A1

187. (reversible) (arm)
   5beta-cholestane-3alpha,7alpha,26-triol + NAD+ -> pmet_HMR_1684_REV  (cytosol)
   Genes: ADHFE1 or ADH6 or ADH1A or ADH7 or ADH1B or ADH5 or ADH4 or ADH1C

188. (reversible) (No1)
   0.0064977 prot_Q8IWW8 [extracellular] + pmet_HMR_1684_REV [cytosol] -> 3alpha,7alpha-dihydroxy-5beta-cholestan-26-al [cytosol] + H+ [cytosol] + NADH [cytosol]
   Genes: ADHFE1

189. (arm)
   3alpha,7alpha-dihydroxy-5beta-cholestan-26-al + H+ + NADH -> pmet_HMR_1684  (cytosol)
   Genes: ADHFE1 or ADH6 or ADH1A or ADH7 or ADH1B or ADH5 or ADH4 or ADH1C

190. (No1)
   0.0064977 prot_Q8IWW8 [extracellular] + pmet_HMR_1684 [cytosol] -> 5beta-cholestane-3alpha,7alpha,26-triol [cytosol] + NAD+ [cytosol]
   Genes: ADHFE1

191. (No2)
   3.1281e-05 prot_P28332 [extracellular] + pmet_HMR_1684 [cytosol] -> 5beta-cholestane-3alpha,7alpha,26-triol [cytosol] + NAD+ [cytosol]
   Genes: ADH6

192. (No3)
   3.1281e-05 prot_P07327 [extracellular] + pmet_HMR_1684 [cytosol] -> 5beta-cholestane-3alpha,7alpha,26-triol [cytosol] + NAD+ [cytosol]
   Genes: ADH1A

193. (No4)
   3.1281e-05 prot_P40394 [extracellular] + pmet_HMR_1684 [cytosol] -> 5beta-cholestane-3alpha,7alpha,26-triol [cytosol] + NAD+ [cytosol]
   Genes: ADH7

194. (No5)
   3.1281e-05 prot_P00325 [extracellular] + pmet_HMR_1684 [cytosol] -> 5beta-cholestane-3alpha,7alpha,26-triol [cytosol] + NAD+ [cytosol]
   Genes: ADH1B

195. (No6)
   5.4466e-07 prot_P11766 [extracellular] + pmet_HMR_1684 [cytosol] -> 5beta-cholestane-3alpha,7alpha,26-triol [cytosol] + NAD+ [cytosol]
   Genes: ADH5

196. (No7)
   3.1281e-05 prot_P08319 [extracellular] + pmet_HMR_1684 [cytosol] -> 5beta-cholestane-3alpha,7alpha,26-triol [cytosol] + NAD+ [cytosol]
   Genes: ADH4

197. (No8)
   3.1281e-05 prot_P00326 [extracellular] + pmet_HMR_1684 [cytosol] -> 5beta-cholestane-3alpha,7alpha,26-triol [cytosol] + NAD+ [cytosol]
   Genes: ADH1C

198. (arm)
   3alpha,7alpha-dihydroxy-5beta-cholestan-26-al + H2O + NAD+ -> pmet_HMR_1692  (cytosol)
   Genes: ALDH3A2 or ALDH2 or ALDH1B1 or ALDH9A1 or ALDH7A1

199. (No1)
   7.9365e-05 prot_P51648 [extracellular] + pmet_HMR_1692 [cytosol] -> 3alpha,7alpha-dihydroxy-5beta-cholestanate [cytosol] + 2 H+ [cytosol] + NADH [cytosol]
   Genes: ALDH3A2

200. (arm)
   3alpha,7alpha-dihydroxy-5beta-cholestanate + ATP + CoA -> pmet_HMR_1697  (cytosol)
   Genes: SLC27A5 or SLC27A2

201. (No1)
   0.00017815 prot_Q9Y2P5 [extracellular] + pmet_HMR_1697 [cytosol] -> 25(R)DHCA-CoA [cytosol] + AMP [cytosol] + PPi [cytosol]
   Genes: SLC27A5

202. (No2)
   0.0095785 prot_O14975 [extracellular] + pmet_HMR_1697 [cytosol] -> 25(R)DHCA-CoA [cytosol] + AMP [cytosol] + PPi [cytosol]
   Genes: SLC27A2

203. (reversible) (arm)
   3alpha,7alpha-dihydroxy-5beta-cholestanate + 2 H+ + NADH -> pmet_HMR_1692_REV  (cytosol)
   Genes: ALDH3A2 or ALDH2 or ALDH1B1 or ALDH9A1 or ALDH7A1

204. (reversible) (No1)
   1.1574e-06 prot_P51648 [extracellular] + pmet_HMR_1692_REV [cytosol] -> 3alpha,7alpha-dihydroxy-5beta-cholestan-26-al [cytosol] + H2O [cytosol] + NAD+ [cytosol]
   Genes: ALDH3A2

205. (reversible) (No2)
   1.1574e-06 prot_P05091 [extracellular] + pmet_HMR_1692_REV [cytosol] -> 3alpha,7alpha-dihydroxy-5beta-cholestan-26-al [cytosol] + H2O [cytosol] + NAD+ [cytosol]
   Genes: ALDH2

206. (reversible) (No3)
   1.1574e-06 prot_P30837 [extracellular] + pmet_HMR_1692_REV [cytosol] -> 3alpha,7alpha-dihydroxy-5beta-cholestan-26-al [cytosol] + H2O [cytosol] + NAD+ [cytosol]
   Genes: ALDH1B1

207. (reversible) (No4)
   1.1574e-06 prot_P49189 [extracellular] + pmet_HMR_1692_REV [cytosol] -> 3alpha,7alpha-dihydroxy-5beta-cholestan-26-al [cytosol] + H2O [cytosol] + NAD+ [cytosol]
   Genes: ALDH9A1

208. (reversible) (No5)
   1.1574e-06 prot_P49419 [extracellular] + pmet_HMR_1692_REV [cytosol] -> 3alpha,7alpha-dihydroxy-5beta-cholestan-26-al [cytosol] + H2O [cytosol] + NAD+ [cytosol]
   Genes: ALDH7A1

209. (No2)
   7.9365e-05 prot_P05091 [extracellular] + pmet_HMR_1692 [cytosol] -> 3alpha,7alpha-dihydroxy-5beta-cholestanate [cytosol] + 2 H+ [cytosol] + NADH [cytosol]
   Genes: ALDH2

210. (No3)
   7.9365e-05 prot_P30837 [extracellular] + pmet_HMR_1692 [cytosol] -> 3alpha,7alpha-dihydroxy-5beta-cholestanate [cytosol] + 2 H+ [cytosol] + NADH [cytosol]
   Genes: ALDH1B1

211. (No4)
   7.9365e-05 prot_P49189 [extracellular] + pmet_HMR_1692 [cytosol] -> 3alpha,7alpha-dihydroxy-5beta-cholestanate [cytosol] + 2 H+ [cytosol] + NADH [cytosol]
   Genes: ALDH9A1

212. (No5)
   7.9365e-05 prot_P49419 [extracellular] + pmet_HMR_1692 [cytosol] -> 3alpha,7alpha-dihydroxy-5beta-cholestanate [cytosol] + 2 H+ [cytosol] + NADH [cytosol]
   Genes: ALDH7A1

213. (reversible) (No2)
   0.00038742 prot_P28332 [extracellular] + pmet_HMR_1684_REV [cytosol] -> 3alpha,7alpha-dihydroxy-5beta-cholestan-26-al [cytosol] + H+ [cytosol] + NADH [cytosol]
   Genes: ADH6

214. (reversible) (No3)
   0.00038742 prot_P07327 [extracellular] + pmet_HMR_1684_REV [cytosol] -> 3alpha,7alpha-dihydroxy-5beta-cholestan-26-al [cytosol] + H+ [cytosol] + NADH [cytosol]
   Genes: ADH1A

215. (reversible) (No4)
   0.00038742 prot_P40394 [extracellular] + pmet_HMR_1684_REV [cytosol] -> 3alpha,7alpha-dihydroxy-5beta-cholestan-26-al [cytosol] + H+ [cytosol] + NADH [cytosol]
   Genes: ADH7

216. (reversible) (No5)
   0.00038742 prot_P00325 [extracellular] + pmet_HMR_1684_REV [cytosol] -> 3alpha,7alpha-dihydroxy-5beta-cholestan-26-al [cytosol] + H+ [cytosol] + NADH [cytosol]
   Genes: ADH1B

217. (reversible) (No6)
   1.5288e-07 prot_P11766 [extracellular] + pmet_HMR_1684_REV [cytosol] -> 3alpha,7alpha-dihydroxy-5beta-cholestan-26-al [cytosol] + H+ [cytosol] + NADH [cytosol]
   Genes: ADH5

218. (reversible) (No7)
   0.00038742 prot_P08319 [extracellular] + pmet_HMR_1684_REV [cytosol] -> 3alpha,7alpha-dihydroxy-5beta-cholestan-26-al [cytosol] + H+ [cytosol] + NADH [cytosol]
   Genes: ADH4

219. (reversible) (No8)
   0.00038742 prot_P00326 [extracellular] + pmet_HMR_1684_REV [cytosol] -> 3alpha,7alpha-dihydroxy-5beta-cholestan-26-al [cytosol] + H+ [cytosol] + NADH [cytosol]
   Genes: ADH1C

220. (No2)
   0.00019425 prot_Q04828 [extracellular] + pmet_HMR_1676 [cytosol] -> 5beta-cholestane-3alpha,7alpha-diol [cytosol] + NADP+ [cytosol]
   Genes: AKR1C1

221. (No3)
   0.0036075 prot_P42330 [extracellular] + pmet_HMR_1676 [cytosol] -> 5beta-cholestane-3alpha,7alpha-diol [cytosol] + NADP+ [cytosol]
   Genes: AKR1C3

222. (No4)
   0.0036075 prot_P17516 [extracellular] + pmet_HMR_1676 [cytosol] -> 5beta-cholestane-3alpha,7alpha-diol [cytosol] + NADP+ [cytosol]
   Genes: AKR1C4

223. (No1)
   7alpha-hydroxy-5beta-cholestan-3-one [cytosol] + H+ [cytosol] + NADH [cytosol] + 0.00066138 prot_P17516 [extracellular] -> 5beta-cholestane-3alpha,7alpha-diol [cytosol] + NAD+ [cytosol]
   Genes: AKR1C4

224. (No1)
   5beta-cholestane-3alpha,7alpha-diol [mitochondria] + H+ [mitochondria] + NADPH [mitochondria] + O2 [mitochondria] + 0.0012801 prot_Q02318 [extracellular] -> 5beta-cholestane-3alpha,7alpha,26-triol [mitochondria] + H2O [mitochondria] + NADP+ [mitochondria]
   Genes: CYP27A1

225. (No1)
   5beta-cholestane-3alpha,7alpha,26-triol [mitochondria] + NADP+ [mitochondria] + 0.0038052 prot_Q02318 [extracellular] -> 3alpha,7alpha-dihydroxy-5beta-cholestan-26-al [mitochondria] + H+ [mitochondria] + NADPH [mitochondria]
   Genes: CYP27A1

226. (No1)
   3alpha,7alpha-dihydroxy-5beta-cholestan-26-al [mitochondria] + NADPH [mitochondria] + O2 [mitochondria] + 0.0038052 prot_Q02318 [extracellular] -> 3alpha,7alpha-dihydroxy-5beta-cholestanate [mitochondria] + H2O [mitochondria] + NADP+ [mitochondria]
   Genes: CYP27A1

227. RE1807M (reversible) (No1)
   3alpha,7alpha-dihydroxy-5beta-cholestanate [mitochondria] + 2 H+ [mitochondria] + NADPH [mitochondria] + 0.0038052 prot_Q02318 [extracellular] -> 3alpha,7alpha-dihydroxy-5beta-cholestan-26-al [mitochondria] + H2O [mitochondria] + NADP+ [mitochondria]
   Genes: CYP27A1

228. RE1807M (No1)
   3alpha,7alpha-dihydroxy-5beta-cholestan-26-al [mitochondria] + H2O [mitochondria] + NADP+ [mitochondria] + 0.0038052 prot_Q02318 [extracellular] -> 3alpha,7alpha-dihydroxy-5beta-cholestanate [mitochondria] + 2 H+ [mitochondria] + NADPH [mitochondria]
   Genes: CYP27A1

229. RE1804M (reversible) (No1)
   3alpha,7alpha-dihydroxy-5beta-cholestan-26-al [mitochondria] + H+ [mitochondria] + NADH [mitochondria] + 0.0038052 prot_Q02318 [extracellular] -> 5beta-cholestane-3alpha,7alpha,26-triol [mitochondria] + NAD+ [mitochondria]
   Genes: CYP27A1

230. 5-Beta-Cytochrome P450, Family 27, Subfamily A, Polypeptide 1 (No1)
   5beta-cholestane-3alpha,7alpha,26-triol [mitochondria] + H+ [mitochondria] + NADPH [mitochondria] + O2 [mitochondria] + 0.0038052 prot_Q02318 [extracellular] -> 3alpha,7alpha-dihydroxy-5beta-cholestan-26-al [mitochondria] + 2 H2O [mitochondria] + NADP+ [mitochondria]
   Genes: CYP27A1

231. RE1804M (No1)
   5beta-cholestane-3alpha,7alpha,26-triol [mitochondria] + NAD+ [mitochondria] + 0.0038052 prot_Q02318 [extracellular] -> 3alpha,7alpha-dihydroxy-5beta-cholestan-26-al [mitochondria] + H+ [mitochondria] + NADH [mitochondria]
   Genes: CYP27A1

232. (No1)
   5beta-cholestane-3alpha,7alpha-diol [mitochondria] + H+ [mitochondria] + NADPH [mitochondria] + O2 [mitochondria] + 0.0012801 prot_Q02318 [extracellular] -> 5beta-cholestane-3alpha,7alpha,27-triol [mitochondria] + H2O [mitochondria] + NADP+ [mitochondria]
   Genes: CYP27A1

233. (No1)
   5beta-cholestane-3alpha,7alpha,27-triol [mitochondria] + NAD+ [mitochondria] + 0.0038052 prot_Q02318 [extracellular] -> 3alpha,7alpha-dihydroxy-5beta-cholestan-27-al [mitochondria] + H+ [mitochondria] + NADH [mitochondria]
   Genes: CYP27A1

234. (No1)
   3alpha,7alpha-dihydroxy-5beta-cholestan-27-al [mitochondria] + H2O [mitochondria] + NADP+ [mitochondria] + 0.0038052 prot_Q02318 [extracellular] -> 3alpha,7alpha-dihydroxy-5beta-cholestanate [mitochondria] + H+ [mitochondria] + NADPH [mitochondria]
   Genes: CYP27A1

235. (arm)
   3alpha,7alpha-dihydroxy-5beta-cholestanate + ATP + CoA -> pmet_HMR_1699  (endoplasmic reticulum)
   Genes: SLC27A5 or SLC27A2

236. (No1)
   0.00017815 prot_Q9Y2P5 [extracellular] + pmet_HMR_1699 [endoplasmic reticulum] -> 25(R)DHCA-CoA [endoplasmic reticulum] + AMP [endoplasmic reticulum] + PPi [endoplasmic reticulum]
   Genes: SLC27A5

237. (No2)
   0.0095785 prot_O14975 [extracellular] + pmet_HMR_1699 [endoplasmic reticulum] -> 25(R)DHCA-CoA [endoplasmic reticulum] + AMP [endoplasmic reticulum] + PPi [endoplasmic reticulum]
   Genes: SLC27A2

238. (arm)
   3alpha,7alpha-dihydroxy-5beta-cholestanate + ATP + CoA -> pmet_HMR_1700  (peroxisome)
   Genes: SLC27A5 or SLC27A2

239. (No1)
   0.00017815 prot_Q9Y2P5 [extracellular] + pmet_HMR_1700 [peroxisome] -> 25(R)DHCA-CoA [peroxisome] + AMP [peroxisome] + PPi [peroxisome]
   Genes: SLC27A5

240. (No1)
   25(R)DHCA-CoA [peroxisome] + 4.5612e-06 prot_Q9UHK6 [extracellular] -> 25(S)DHCA-CoA [peroxisome]
   Genes: AMACR

241. (No1)
   25(S)DHCA-CoA [peroxisome] + O2 [peroxisome] + 6.797e-06 prot_Q99424 [extracellular] -> 3alpha,7alpha-dihydroxy-5beta-cholest-24-enoyl-CoA [peroxisome] + H2O2 [peroxisome]
   Genes: ACOX2

242. (arm)
   3alpha,7alpha-dihydroxy-5beta-cholest-24-enoyl-CoA + H2O -> pmet_HMR_1706  (peroxisome)
   Genes: ACAA1 or EHHADH or HSD17B4

243. (No1)
   1.8769e-05 prot_P09110 [extracellular] + pmet_HMR_1706 [peroxisome] -> (24R,25R)3alpha,7alpha,24-trihydroxy-5beta-cholestanoyl-CoA [peroxisome]
   Genes: ACAA1

244. (arm)
   (24R,25R)3alpha,7alpha,24-trihydroxy-5beta-cholestanoyl-CoA + NAD+ -> pmet_HMR_1708  (peroxisome)
   Genes: ACAA1 or EHHADH or HSD17B4

245. (No1)
   1.8769e-05 prot_P09110 [extracellular] + pmet_HMR_1708 [peroxisome] -> 3alpha,7alpha-dihydroxy-24-oxo-5beta-cholestanoyl coa [peroxisome] + H+ [peroxisome] + NADH [peroxisome]
   Genes: ACAA1

246. (arm)
   3alpha,7alpha-dihydroxy-24-oxo-5beta-cholestanoyl coa + CoA -> pmet_HMR_1710  (peroxisome)
   Genes: ACAA1 or SCP2 or MYO5B

247. (No1)
   1.8769e-05 prot_P09110 [extracellular] + pmet_HMR_1710 [peroxisome] -> chenodeoxycholoyl-CoA [peroxisome] + propanoyl-CoA [peroxisome]
   Genes: ACAA1

248. (No1)
   chenodeoxycholoyl-CoA [peroxisome] + taurine [peroxisome] + 8.4175e-07 prot_Q14032 [extracellular] -> CoA [peroxisome] + taurochenodeoxycholate [peroxisome]
   Genes: BAAT

249. Bile Acid Coenzyme A: Amino Acid N-Acyltransferase (No1)
   chenodeoxycholoyl-CoA [peroxisome] + glycine [peroxisome] + 8.4175e-07 prot_Q14032 [extracellular] -> CoA [peroxisome] + glycochenodeoxycholate [peroxisome]
   Genes: BAAT

250. (No2)
   9.4162e-06 prot_P22307 [extracellular] + pmet_HMR_1710 [peroxisome] -> chenodeoxycholoyl-CoA [peroxisome] + propanoyl-CoA [peroxisome]
   Genes: SCP2

251. (No3)
   1.8769e-05 prot_Q9ULV0 [extracellular] + pmet_HMR_1710 [peroxisome] -> chenodeoxycholoyl-CoA [peroxisome] + propanoyl-CoA [peroxisome]
   Genes: MYO5B

252. (No2)
   1.5288e-07 prot_Q08426 [extracellular] + pmet_HMR_1708 [peroxisome] -> 3alpha,7alpha-dihydroxy-24-oxo-5beta-cholestanoyl coa [peroxisome] + H+ [peroxisome] + NADH [peroxisome]
   Genes: EHHADH

253. (No3)
   1.4172e-06 prot_P51659 [extracellular] + pmet_HMR_1708 [peroxisome] -> 3alpha,7alpha-dihydroxy-24-oxo-5beta-cholestanoyl coa [peroxisome] + H+ [peroxisome] + NADH [peroxisome]
   Genes: HSD17B4

254. Hydroxysteroid (17-Beta) Dehydrogenase 4 (No1)
   (24R,25R)3alpha,7alpha,24-trihydroxy-5beta-cholestanoyl-CoA [peroxisome] + 2 H+ [peroxisome] + 2 NADPH [peroxisome] + O2 [peroxisome] + 1.4172e-06 prot_P51659 [extracellular] -> 3alpha,7alpha-dihydroxy-5beta-cholest-24-enoyl-CoA [peroxisome] + 3 H2O [peroxisome] + 2 NADP+ [peroxisome]
   Genes: HSD17B4

255. Acyl-Coenzyme A Oxidase 2, Branched Chain (No1)
   3alpha,7alpha-dihydroxy-5beta-cholest-24-enoyl-CoA [peroxisome] + FADH2 [peroxisome] + 0.5 O2 [peroxisome] + 6.797e-06 prot_Q99424 [extracellular] -> (24R,25R)3alpha,7alpha,24-trihydroxy-5beta-cholestanoyl-CoA [peroxisome] + FAD [peroxisome]
   Genes: ACOX2

256. Peroxisomal Thiolase 2 (No1)
   7 3alpha,7alpha-dihydroxy-5beta-cholest-24-enoyl-CoA [peroxisome] + 3 CO2 [peroxisome] + 8 CoA [peroxisome] + 2 H2O [peroxisome] + 7.533e-05 prot_P22307 [extracellular] -> 8 propanoyl-CoA [peroxisome] + 7 Chenodeoxyglycocholoyl Coenzyme A [peroxisome]
   Genes: SCP2

257. Bile Acid Coenzyme A: Amino Acid N-Acyltransferase (No1)
   glycine [peroxisome] + Chenodeoxyglycocholoyl Coenzyme A [peroxisome] + 8.4175e-07 prot_Q14032 [extracellular] -> CoA [peroxisome] + glycochenodeoxycholate [peroxisome]
   Genes: BAAT

258. (No2)
   1.5288e-07 prot_Q08426 [extracellular] + pmet_HMR_1706 [peroxisome] -> (24R,25R)3alpha,7alpha,24-trihydroxy-5beta-cholestanoyl-CoA [peroxisome]
   Genes: EHHADH

259. (No3)
   3.858e-09 prot_P51659 [extracellular] + pmet_HMR_1706 [peroxisome] -> (24R,25R)3alpha,7alpha,24-trihydroxy-5beta-cholestanoyl-CoA [peroxisome]
   Genes: HSD17B4

260. (reversible) (No1)
   25(S)DHCA-CoA [peroxisome] + 4.5612e-06 prot_Q9UHK6 [extracellular] -> 25(R)DHCA-CoA [peroxisome]
   Genes: AMACR

261. Alpha-Methylacyl Coenzyme A Racemase (Reductase) (No1)
   25(R)DHCA-CoA [peroxisome] + 0.5 O2 [peroxisome] + 4.5612e-06 prot_Q9UHK6 [extracellular] -> 3alpha,7alpha-dihydroxy-5beta-cholest-24-enoyl-CoA [peroxisome] + H2O [peroxisome]
   Genes: AMACR

262. Propionyl Coenzyme A C2-Trimethyltridecanoyltransferase (No1)
   25(R)DHCA-CoA [peroxisome] + CoA [peroxisome] + O2 [peroxisome] + 9.4162e-06 prot_P22307 [extracellular] -> chenodeoxycholoyl-CoA [peroxisome] + H2O [peroxisome] + propanoyl-CoA [peroxisome]
   Genes: SCP2

263. (No2)
   0.0095785 prot_O14975 [extracellular] + pmet_HMR_1700 [peroxisome] -> 25(R)DHCA-CoA [peroxisome] + AMP [peroxisome] + PPi [peroxisome]
   Genes: SLC27A2

264. (No1)
   cholesterol [cytosol] + H+ [cytosol] + NADPH [cytosol] + O2 [cytosol] + 0.0025253 prot_Q9Y6A2 [extracellular] -> 24-hydroxycholesterol [cytosol] + H2O [cytosol] + NADP+ [cytosol]
   Genes: CYP46A1

265. (No1)
   24-hydroxycholesterol [cytosol] + H+ [cytosol] + NADPH [cytosol] + O2 [cytosol] + 0.00010808 prot_Q9NYL5 [extracellular] -> cholest-5-ene-3beta,7alpha,24(S)-triol [cytosol] + H2O [cytosol] + NADP+ [cytosol]
   Genes: CYP39A1

266. (No1)
   cholest-5-ene-3beta,7alpha,24(S)-triol [cytosol] + NAD+ [cytosol] + 0.0015753 prot_Q9H2F3 [extracellular] -> 4-cholesten-7alpha,24(S)-diol-3-one [cytosol] + H+ [cytosol] + NADH [cytosol]
   Genes: HSD3B7

267. (No1)
   4-cholesten-7alpha,24(S)-diol-3-one [cytosol] + H+ [cytosol] + NADPH [cytosol] + O2 [cytosol] + 0.00061492 prot_Q9UNU6 [extracellular] -> 4-cholesten-7alpha,12alpha,24(S)-triol-3-one [cytosol] + H2O [cytosol] + NADP+ [cytosol]
   Genes: CYP8B1

268. (No1)
   4-cholesten-7alpha,12alpha,24(S)-triol-3-one [cytosol] + H+ [cytosol] + NADPH [cytosol] + 0.0014245 prot_P51857 [extracellular] -> 5beta-cholestan-7alpha,12alpha,24(S)-triol-3-one [cytosol] + NADP+ [cytosol]
   Genes: AKR1D1

269. (No1)
   5beta-cholestan-7alpha,12alpha,24(S)-triol-3-one [cytosol] + H+ [cytosol] + NADPH [cytosol] + 0.0036075 prot_P17516 [extracellular] -> 5beta-cholestan-3alpha,7alpha,12alpha,24(S)-tetrol [cytosol] + NADP+ [cytosol]
   Genes: AKR1C4

270. (No1)
   4-cholesten-7alpha,24(S)-diol-3-one [cytosol] + H+ [cytosol] + NADPH [cytosol] + 0.0014245 prot_P51857 [extracellular] -> 5beta-cholestan-7alpha,24(S)-diol-3-one [cytosol] + NADP+ [cytosol]
   Genes: AKR1D1

271. (No1)
   5beta-cholestan-7alpha,24(S)-diol-3-one [cytosol] + H+ [cytosol] + NADPH [cytosol] + 0.0036075 prot_P17516 [extracellular] -> 5beta-cholestan-3alpha,7alpha,24(S)-triol [cytosol] + NADP+ [cytosol]
   Genes: AKR1C4

272. (No1)
   5beta-cholestan-3alpha,7alpha,12alpha,24(S)-tetrol [mitochondria] + H+ [mitochondria] + NADPH [mitochondria] + O2 [mitochondria] + 0.0038052 prot_Q02318 [extracellular] -> 5beta-cholestan-3alpha,7alpha,12alpha,24(S),27-pentol [mitochondria] + H2O [mitochondria] + NADP+ [mitochondria]
   Genes: CYP27A1

273. (No1)
   5beta-cholestan-3alpha,7alpha,12alpha,24(S),27-pentol [mitochondria] + NADPH [mitochondria] + O2 [mitochondria] + 0.0038052 prot_Q02318 [extracellular] -> 3alpha,7alpha,12alpha,24(S)-tetrahydroxy-5beta-cholestan-27-al [mitochondria] + H+ [mitochondria] + H2O [mitochondria] + NADP+ [mitochondria]
   Genes: CYP27A1

274. (No1)
   3alpha,7alpha,12alpha,24(S)-tetrahydroxy-5beta-cholestan-27-al [mitochondria] + 3 H+ [mitochondria] + NADPH [mitochondria] + O2 [mitochondria] + 0.0038052 prot_Q02318 [extracellular] -> H2O [mitochondria] + NADP+ [mitochondria] + tetraHCA [mitochondria]
   Genes: CYP27A1

275. (No1)
   5beta-cholestan-3alpha,7alpha,24(S)-triol [mitochondria] + H+ [mitochondria] + NADPH [mitochondria] + O2 [mitochondria] + 0.0038052 prot_Q02318 [extracellular] -> 5beta-cholestan-3alpha,7alpha,24(S),27-tetrol [mitochondria] + H2O [mitochondria] + NADP+ [mitochondria]
   Genes: CYP27A1

276. (No1)
   5beta-cholestan-3alpha,7alpha,24(S),27-tetrol [mitochondria] + NADPH [mitochondria] + O2 [mitochondria] + 0.0038052 prot_Q02318 [extracellular] -> 3alpha,7alpha,24(S)-trihydroxy-5beta-cholestan-27-al [mitochondria] + H+ [mitochondria] + H2O [mitochondria] + NADP+ [mitochondria]
   Genes: CYP27A1

277. (No1)
   3alpha,7alpha,24(S)-trihydroxy-5beta-cholestan-27-al [mitochondria] + NADPH [mitochondria] + O2 [mitochondria] + 0.0038052 prot_Q02318 [extracellular] -> 3,7,24THCA [mitochondria] + H2O [mitochondria] + NADP+ [mitochondria]
   Genes: CYP27A1

278. (arm)
   ATP + CoA + tetraHCA -> pmet_HMR_1754  (cytosol)
   Genes: SLC27A5 or SLC27A2

279. (No1)
   0.00017815 prot_Q9Y2P5 [extracellular] + pmet_HMR_1754 [cytosol] -> 25(R)TetraHCA-CoA [cytosol] + AMP [cytosol] + H2O [cytosol] + PPi [cytosol]
   Genes: SLC27A5

280. (No2)
   0.0095785 prot_O14975 [extracellular] + pmet_HMR_1754 [cytosol] -> 25(R)TetraHCA-CoA [cytosol] + AMP [cytosol] + H2O [cytosol] + PPi [cytosol]
   Genes: SLC27A2

281. (arm)
   3,7,24THCA + ATP + CoA + 2 H+ -> pmet_HMR_1756  (cytosol)
   Genes: SLC27A5 or SLC27A2

282. (No1)
   0.00017815 prot_Q9Y2P5 [extracellular] + pmet_HMR_1756 [cytosol] -> 3,7,24THCA-CoA [cytosol] + AMP [cytosol] + H2O [cytosol] + PPi [cytosol]
   Genes: SLC27A5

283. (No2)
   0.0095785 prot_O14975 [extracellular] + pmet_HMR_1756 [cytosol] -> 3,7,24THCA-CoA [cytosol] + AMP [cytosol] + H2O [cytosol] + PPi [cytosol]
   Genes: SLC27A2

284. (No1)
   25(R)TetraHCA-CoA [peroxisome] + 4.5612e-06 prot_Q9UHK6 [extracellular] -> (24R,25R)3alpha,7alpha,12alpha,24-tetrahydroxy-5beta-cholestanoyl-CoA [peroxisome]
   Genes: AMACR

285. (No1)
   3,7,24THCA-CoA [peroxisome] + 4.5612e-06 prot_Q9UHK6 [extracellular] -> (24R,25R)3alpha,7alpha,24-trihydroxy-5beta-cholestanoyl-CoA [peroxisome]
   Genes: AMACR

286. (No1)
   cholesterol [mitochondria] + H+ [mitochondria] + NADPH [mitochondria] + O2 [mitochondria] + 0.023742 prot_Q02318 [extracellular] -> 27-hydroxycholesterol [mitochondria] + H2O [mitochondria] + NADP+ [mitochondria]
   Genes: CYP27A1

287. (No1)
   27-hydroxycholesterol [cytosol] + H+ [cytosol] + NADPH [cytosol] + O2 [cytosol] + 0.0084175 prot_O75881 [extracellular] -> cholest-5-ene-3beta,7alpha,27-triol [cytosol] + H2O [cytosol] + NADP+ [cytosol]
   Genes: CYP7B1

288. (No1)
   cholest-5-ene-3beta,7alpha,27-triol [cytosol] + NAD+ [cytosol] + 0.0015753 prot_Q9H2F3 [extracellular] -> 4-cholesten-7alpha,27-diol-3-one [cytosol] + H+ [cytosol] + NADH [cytosol]
   Genes: HSD3B7

289. (No1)
   4-cholesten-7alpha,27-diol-3-one [cytosol] + H+ [cytosol] + NADPH [cytosol] + O2 [cytosol] + 0.00061492 prot_Q9UNU6 [extracellular] -> 4-cholesten-7alpha,12alpha,27-triol-3-one [cytosol] + H2O [cytosol] + NADP+ [cytosol]
   Genes: CYP8B1

290. (No1)
   4-cholesten-7alpha,12alpha,27-triol-3-one [cytosol] + H+ [cytosol] + NADPH [cytosol] + 0.0014245 prot_P51857 [extracellular] -> 5beta-cholestan-7alpha,12alpha,27-triol-3-one [cytosol] + NADP+ [cytosol]
   Genes: AKR1D1

291. (No1)
   5beta-cholestan-7alpha,12alpha,27-triol-3-one [cytosol] + H+ [cytosol] + NADPH [cytosol] + 0.0036075 prot_P17516 [extracellular] -> 5beta-cholestane-3alpha,7alpha,12alpha,26-tetrol [cytosol] + NADP+ [cytosol]
   Genes: AKR1C4

292. (No1)
   4-cholesten-7alpha,27-diol-3-one [cytosol] + H+ [cytosol] + NADPH [cytosol] + 0.0014245 prot_P51857 [extracellular] -> 5beta-cholestan-7alpha,27-diol-3-one [cytosol] + NADP+ [cytosol]
   Genes: AKR1D1

293. (No1)
   5beta-cholestan-7alpha,27-diol-3-one [cytosol] + H+ [cytosol] + NADPH [cytosol] + 0.0036075 prot_P17516 [extracellular] -> 5beta-cholestane-3alpha,7alpha,26-triol [cytosol] + NADP+ [cytosol]
   Genes: AKR1C4

294. (No1)
   cholesterol [endoplasmic reticulum] + H+ [endoplasmic reticulum] + NADPH [endoplasmic reticulum] + O2 [endoplasmic reticulum] + 5.2659e-08 prot_O95992 [extracellular] -> 25-hydroxycholesterol [endoplasmic reticulum] + H2O [endoplasmic reticulum] + NADP+ [endoplasmic reticulum]
   Genes: CH25H

295. (No1)
   cholesterol [endoplasmic reticulum] + H+ [endoplasmic reticulum] + NADPH [endoplasmic reticulum] + O2 [endoplasmic reticulum] + 5.2659e-08 prot_O95992 [extracellular] -> 20-hydroxycholesterol [endoplasmic reticulum] + H2O [endoplasmic reticulum] + NADP+ [endoplasmic reticulum]
   Genes: CH25H

296. (arm)
   20-hydroxycholesterol + NAD+ -> pmet_HMR_1783  (endoplasmic reticulum)
   Genes: HSD3B1 or HSD3B2

297. (No1)
   0.0023148 prot_P14060 [extracellular] + pmet_HMR_1783 [endoplasmic reticulum] -> 7alpha-hydroxycholest-4-en-3-one [endoplasmic reticulum] + H+ [endoplasmic reticulum] + NADH [endoplasmic reticulum]
   Genes: HSD3B1

298. (No2)
   0.0023148 prot_P26439 [extracellular] + pmet_HMR_1783 [endoplasmic reticulum] -> 7alpha-hydroxycholest-4-en-3-one [endoplasmic reticulum] + H+ [endoplasmic reticulum] + NADH [endoplasmic reticulum]
   Genes: HSD3B2

299. (No1)
   cholesterol [mitochondria] + H+ [mitochondria] + NADPH [mitochondria] + O2 [mitochondria] + 5.2659e-08 prot_O95992 [extracellular] -> 26-hydroxycholesterol [mitochondria] + H2O [mitochondria] + NADP+ [mitochondria]
   Genes: CH25H

300. (No1)
   26-hydroxycholesterol [mitochondria] + NADP+ [mitochondria] + 0.0038052 prot_Q02318 [extracellular] -> 3beta-hydroxy-5-cholestenal [mitochondria] + H+ [mitochondria] + NADPH [mitochondria]
   Genes: CYP27A1

301. (No1)
   3beta-hydroxy-5-cholestenal [mitochondria] + H2O [mitochondria] + NADP+ [mitochondria] + 0.0038052 prot_Q02318 [extracellular] -> 3beta-hydroxy-5-cholestene-27-oate [mitochondria] + 2 H+ [mitochondria] + NADPH [mitochondria]
   Genes: CYP27A1

302. (No1)
   3beta-hydroxy-5-cholestene-27-oate [mitochondria] + H+ [mitochondria] + NADPH [mitochondria] + O2 [mitochondria] + 0.0038052 prot_Q02318 [extracellular] -> 3beta,7alpha-dihydroxy-5-cholestenoate [mitochondria] + H2O [mitochondria] + NADP+ [mitochondria]
   Genes: CYP27A1

303. (No1)
   3beta,7alpha-dihydroxy-5-cholestenoate [mitochondria] + NADP+ [mitochondria] + 0.0038052 prot_Q02318 [extracellular] -> 7alpha-hydroxy-3-oxo-4-cholestenoic acid [mitochondria] + H+ [mitochondria] + NADPH [mitochondria]
   Genes: CYP27A1

304. (reversible) (No1)
   3beta-hydroxy-5-cholestene-27-oate [mitochondria] + 2 H+ [mitochondria] + NADPH [mitochondria] + 0.0038052 prot_Q02318 [extracellular] -> 3beta-hydroxy-5-cholestenal [mitochondria] + H2O [mitochondria] + NADP+ [mitochondria]
   Genes: CYP27A1

305. (reversible) (No1)
   3beta-hydroxy-5-cholestenal [mitochondria] + H+ [mitochondria] + NADPH [mitochondria] + 0.0038052 prot_Q02318 [extracellular] -> 26-hydroxycholesterol [mitochondria] + NADP+ [mitochondria]
   Genes: CYP27A1

306. (arm)
   26-hydroxycholesterol + H+ + NADPH + O2 -> pmet_HMR_1798  (mitochondria)
   Genes: CYP2E1 or CYP27A1

307. (No1)
   1.177e-05 prot_P05181 [extracellular] + pmet_HMR_1798 [mitochondria] -> cholest-5-ene-3beta,7alpha,27-triol [mitochondria] + H2O [mitochondria] + NADP+ [mitochondria]
   Genes: CYP2E1

308. (No1)
   cholest-5-ene-3beta,7alpha,27-triol [mitochondria] + NADPH [mitochondria] + O2 [mitochondria] + 0.0038052 prot_Q02318 [extracellular] -> 3beta,7alpha-dihydroxy-5-cholestenoate [mitochondria] + H+ [mitochondria] + H2O [mitochondria] + NADP+ [mitochondria]
   Genes: CYP27A1

309. (No2)
   0.0038052 prot_Q02318 [extracellular] + pmet_HMR_1798 [mitochondria] -> cholest-5-ene-3beta,7alpha,27-triol [mitochondria] + H2O [mitochondria] + NADP+ [mitochondria]
   Genes: CYP27A1

310. (No1)
   cholesterol [endoplasmic reticulum] + H+ [endoplasmic reticulum] + NADPH [endoplasmic reticulum] + O2 [endoplasmic reticulum] + 5.2659e-08 prot_O95992 [extracellular] -> 26-hydroxycholesterol [endoplasmic reticulum] + H2O [endoplasmic reticulum] + NADP+ [endoplasmic reticulum]
   Genes: CH25H

311. Oxysterol 7Alpha-Hydroxylase (No1)
   26-hydroxycholesterol [endoplasmic reticulum] + H+ [endoplasmic reticulum] + NADPH [endoplasmic reticulum] + O2 [endoplasmic reticulum] + 0.0084175 prot_O75881 [extracellular] -> H2O [endoplasmic reticulum] + NADP+ [endoplasmic reticulum] + cholest-5-ene-3beta,7alpha,27-triol [endoplasmic reticulum]
   Genes: CYP7B1

312. (No1)
   cholesterol [cytosol] + H+ [cytosol] + NADPH [cytosol] + O2 [cytosol] + 5.2659e-08 prot_O95992 [extracellular] -> 26-hydroxycholesterol [cytosol] + H2O [cytosol] + NADP+ [cytosol]
   Genes: CH25H

313. (arm)
   26-hydroxycholesterol + H+ + NADPH + O2 -> pmet_HMR_1797  (cytosol)
   Genes: CYP2E1 or CYP27A1

314. (No1)
   1.177e-05 prot_P05181 [extracellular] + pmet_HMR_1797 [cytosol] -> cholest-5-ene-3beta,7alpha,27-triol [cytosol] + H2O [cytosol] + NADP+ [cytosol]
   Genes: CYP2E1

315. (No2)
   0.0038052 prot_Q02318 [extracellular] + pmet_HMR_1797 [cytosol] -> cholest-5-ene-3beta,7alpha,27-triol [cytosol] + H2O [cytosol] + NADP+ [cytosol]
   Genes: CYP27A1

316. (No1)
   5beta-cholestan-3alpha,7alpha,12alpha-triol [endoplasmic reticulum] + H+ [endoplasmic reticulum] + NADPH [endoplasmic reticulum] + O2 [endoplasmic reticulum] + 2.1786e-05 prot_P08684 [extracellular] -> 5beta-cholestane-3alpha,7alpha,12alpha,25-tetrol [endoplasmic reticulum] + H2O [endoplasmic reticulum] + NADP+ [endoplasmic reticulum]
   Genes: CYP3A4

317. (No1)
   5beta-cholestane-3alpha,7alpha,12alpha,25-tetrol [endoplasmic reticulum] + H+ [endoplasmic reticulum] + NADPH [endoplasmic reticulum] + O2 [endoplasmic reticulum] + 0.0038052 prot_Q02318 [extracellular] -> 5beta-cholestane-3alpha,7alpha,12alpha,24s,25-pentol [endoplasmic reticulum] + H2O [endoplasmic reticulum] + NADP+ [endoplasmic reticulum]
   Genes: CYP27A1

318. (reversible) (arm)
   5beta-cholestane-3alpha,7alpha,12alpha,24s,25-pentol + NADP+ -> pmet_HMR_1813_REV  (endoplasmic reticulum)
   Genes: HSD17B14 or HSD3B7 or DHRS2 or HTATIP2 or RDH10 or MDH1B or RDH12 or CBR4 or CTBP1 or RDH13 or BDH2 or HSD11B1L or SDR9C7 or SDR16C5 or HSD11B2 or SDR42E2 or SDR42E1 or WWOX or AKR1C1 or ADH5 or AKR1B10 or HSD17B11 or AKR1C4 or HSD17B8 or AKR1B15 or RDH14

319. (reversible) (No1)
   1.1067e-06 prot_Q9BPX1 [extracellular] + pmet_HMR_1813_REV [endoplasmic reticulum] -> 3alpha,7alpha,12alpha,25-tetrahydroxy-5beta-cholestane-24-one [endoplasmic reticulum] + H+ [endoplasmic reticulum] + NADPH [endoplasmic reticulum]
   Genes: HSD17B14

320. (arm)
   3alpha,7alpha,12alpha,25-tetrahydroxy-5beta-cholestane-24-one + H+ + NADPH -> pmet_HMR_1813  (endoplasmic reticulum)
   Genes: HSD17B14 or HSD3B7 or DHRS2 or HTATIP2 or RDH10 or MDH1B or RDH12 or CBR4 or CTBP1 or RDH13 or BDH2 or HSD11B1L or SDR9C7 or SDR16C5 or HSD11B2 or SDR42E2 or SDR42E1 or WWOX or AKR1C1 or ADH5 or AKR1B10 or HSD17B11 or AKR1C4 or HSD17B8 or AKR1B15 or RDH14

321. (No1)
   1.5518e-06 prot_Q9BPX1 [extracellular] + pmet_HMR_1813 [endoplasmic reticulum] -> 5beta-cholestane-3alpha,7alpha,12alpha,24s,25-pentol [endoplasmic reticulum] + NADP+ [endoplasmic reticulum]
   Genes: HSD17B14

322. (No2)
   0.0015753 prot_Q9H2F3 [extracellular] + pmet_HMR_1813 [endoplasmic reticulum] -> 5beta-cholestane-3alpha,7alpha,12alpha,24s,25-pentol [endoplasmic reticulum] + NADP+ [endoplasmic reticulum]
   Genes: HSD3B7

323. (No3)
   1.5518e-06 prot_Q13268 [extracellular] + pmet_HMR_1813 [endoplasmic reticulum] -> 5beta-cholestane-3alpha,7alpha,12alpha,24s,25-pentol [endoplasmic reticulum] + NADP+ [endoplasmic reticulum]
   Genes: DHRS2

324. (No4)
   1.5518e-06 prot_Q9BUP3 [extracellular] + pmet_HMR_1813 [endoplasmic reticulum] -> 5beta-cholestane-3alpha,7alpha,12alpha,24s,25-pentol [endoplasmic reticulum] + NADP+ [endoplasmic reticulum]
   Genes: HTATIP2

325. (No5)
   0.50505 prot_Q8IZV5 [extracellular] + pmet_HMR_1813 [endoplasmic reticulum] -> 5beta-cholestane-3alpha,7alpha,12alpha,24s,25-pentol [endoplasmic reticulum] + NADP+ [endoplasmic reticulum]
   Genes: RDH10

326. (No6)
   1.5518e-06 prot_Q5I0G3 [extracellular] + pmet_HMR_1813 [endoplasmic reticulum] -> 5beta-cholestane-3alpha,7alpha,12alpha,24s,25-pentol [endoplasmic reticulum] + NADP+ [endoplasmic reticulum]
   Genes: MDH1B

327. (No7)
   1.5518e-06 prot_Q96NR8 [extracellular] + pmet_HMR_1813 [endoplasmic reticulum] -> 5beta-cholestane-3alpha,7alpha,12alpha,24s,25-pentol [endoplasmic reticulum] + NADP+ [endoplasmic reticulum]
   Genes: RDH12

328. (No8)
   1.5518e-06 prot_Q8N4T8 [extracellular] + pmet_HMR_1813 [endoplasmic reticulum] -> 5beta-cholestane-3alpha,7alpha,12alpha,24s,25-pentol [endoplasmic reticulum] + NADP+ [endoplasmic reticulum]
   Genes: CBR4

329. (No9)
   1.5518e-06 prot_Q13363 [extracellular] + pmet_HMR_1813 [endoplasmic reticulum] -> 5beta-cholestane-3alpha,7alpha,12alpha,24s,25-pentol [endoplasmic reticulum] + NADP+ [endoplasmic reticulum]
   Genes: CTBP1

330. (No10)
   1.5518e-06 prot_Q8NBN7 [extracellular] + pmet_HMR_1813 [endoplasmic reticulum] -> 5beta-cholestane-3alpha,7alpha,12alpha,24s,25-pentol [endoplasmic reticulum] + NADP+ [endoplasmic reticulum]
   Genes: RDH13

331. (No11)
   0.00054825 prot_Q9BUT1 [extracellular] + pmet_HMR_1813 [endoplasmic reticulum] -> 5beta-cholestane-3alpha,7alpha,12alpha,24s,25-pentol [endoplasmic reticulum] + NADP+ [endoplasmic reticulum]
   Genes: BDH2

332. (No12)
   1.5518e-06 prot_Q7Z5J1 [extracellular] + pmet_HMR_1813 [endoplasmic reticulum] -> 5beta-cholestane-3alpha,7alpha,12alpha,24s,25-pentol [endoplasmic reticulum] + NADP+ [endoplasmic reticulum]
   Genes: HSD11B1L

333. (No13)
   1.5518e-06 prot_Q8NEX9 [extracellular] + pmet_HMR_1813 [endoplasmic reticulum] -> 5beta-cholestane-3alpha,7alpha,12alpha,24s,25-pentol [endoplasmic reticulum] + NADP+ [endoplasmic reticulum]
   Genes: SDR9C7

334. (No14)
   0.013889 prot_Q8N3Y7 [extracellular] + pmet_HMR_1813 [endoplasmic reticulum] -> 5beta-cholestane-3alpha,7alpha,12alpha,24s,25-pentol [endoplasmic reticulum] + NADP+ [endoplasmic reticulum]
   Genes: SDR16C5

335. (No15)
   1.5518e-06 prot_P80365 [extracellular] + pmet_HMR_1813 [endoplasmic reticulum] -> 5beta-cholestane-3alpha,7alpha,12alpha,24s,25-pentol [endoplasmic reticulum] + NADP+ [endoplasmic reticulum]
   Genes: HSD11B2

336. (No16)
   1.5518e-06 prot_A6NKP2 [extracellular] + pmet_HMR_1813 [endoplasmic reticulum] -> 5beta-cholestane-3alpha,7alpha,12alpha,24s,25-pentol [endoplasmic reticulum] + NADP+ [endoplasmic reticulum]
   Genes: SDR42E2

337. (No17)
   1.5518e-06 prot_Q8WUS8 [extracellular] + pmet_HMR_1813 [endoplasmic reticulum] -> 5beta-cholestane-3alpha,7alpha,12alpha,24s,25-pentol [endoplasmic reticulum] + NADP+ [endoplasmic reticulum]
   Genes: SDR42E1

338. (No18)
   1.5518e-06 prot_Q9NZC7 [extracellular] + pmet_HMR_1813 [endoplasmic reticulum] -> 5beta-cholestane-3alpha,7alpha,12alpha,24s,25-pentol [endoplasmic reticulum] + NADP+ [endoplasmic reticulum]
   Genes: WWOX

339. (No19)
   0.00019425 prot_Q04828 [extracellular] + pmet_HMR_1813 [endoplasmic reticulum] -> 5beta-cholestane-3alpha,7alpha,12alpha,24s,25-pentol [endoplasmic reticulum] + NADP+ [endoplasmic reticulum]
   Genes: AKR1C1

340. (No20)
   5.7774e-08 prot_P11766 [extracellular] + pmet_HMR_1813 [endoplasmic reticulum] -> 5beta-cholestane-3alpha,7alpha,12alpha,24s,25-pentol [endoplasmic reticulum] + NADP+ [endoplasmic reticulum]
   Genes: ADH5

341. (No21)
   1.5518e-06 prot_O60218 [extracellular] + pmet_HMR_1813 [endoplasmic reticulum] -> 5beta-cholestane-3alpha,7alpha,12alpha,24s,25-pentol [endoplasmic reticulum] + NADP+ [endoplasmic reticulum]
   Genes: AKR1B10

342. (No22)
   4.7893e-05 prot_Q8NBQ5 [extracellular] + pmet_HMR_1813 [endoplasmic reticulum] -> 5beta-cholestane-3alpha,7alpha,12alpha,24s,25-pentol [endoplasmic reticulum] + NADP+ [endoplasmic reticulum]
   Genes: HSD17B11

343. (No23)
   0.0036075 prot_P17516 [extracellular] + pmet_HMR_1813 [endoplasmic reticulum] -> 5beta-cholestane-3alpha,7alpha,12alpha,24s,25-pentol [endoplasmic reticulum] + NADP+ [endoplasmic reticulum]
   Genes: AKR1C4

Subsystem: Bile acid biosynthesis